One subsystem of Path2Models BMID000000141468, a genome-scale metabolic model of Caenorhabditis elegans: 44 reactions and 17 genes.
The model assigns no subsystems; reactions are grouped by the KEGG pathway of their KEGG reaction, so a group may be only a fragment of its pathway. Arrows are two-way because the pipeline did not curate directions.

- H(+) + trans-Hexadec-2-enoyl-[acp] + NADPH ⇌ NADP(+) + palmitoyl-[acyl-carrier protein] in the intracellular. Hexadecanoyl-[acyl-carrier protein:malonyl-CoA C-acyltransferase(decarboxylating, oxoacyl- and enoyl-reducing and thioester-hydrolysing) (EC 1.3.1.10, 2.3.1.85), encoded by CELE_F32H2_5. KEGG R04970.
- CO(2) + 3-Oxostearoyl-[acp] + holo-[acyl-carrier protein] ⇌ carboxyacetyl-[acyl-carrier protein] + palmitoyl-[acyl-carrier protein] in the intracellular. R07762 (EC 2.3.1.179, 2.3.1.199, 2.3.1.41), encoded by CELE_F10G8_9. KEGG R07762.
- H2O + palmitoyl-[acyl-carrier protein] ⇌ H(+) + palmitate + holo-[acyl-carrier protein] in the intracellular. Oleoyl-[acyl-carrier protein] hydrolase (EC 2.3.1.85, 3.1.2.14), encoded by CELE_F32H2_5. KEGG R01706.
- H2O + myristoyl-[acyl-carrier protein] ⇌ H(+) + myristate + holo-[acyl-carrier protein] in the intracellular. R08159 (EC 3.1.2.14), encoded by CELE_F32H2_5. KEGG R08159.
- CO(2) + 3-oxopalmitoyl-[acyl-carrier protein] + holo-[acyl-carrier protein] ⇌ carboxyacetyl-[acyl-carrier protein] + myristoyl-[acyl-carrier protein] in the intracellular. Tetradecanoyl-[acyl-carrier protein]:malonyl-[acyl-carrier-protein] C-acyltransferase (decarboxylating) (EC 2.3.1.179, 2.3.1.180, 2.3.1.41, 2.3.1.85, 2.3.1.86), encoded by CELE_F10G8_9 or CELE_F32H2_5. KEGG R04968.
- CO(2) + 3-Oxotetradecanoyl-[acp] + holo-[acyl-carrier protein] ⇌ carboxyacetyl-[acyl-carrier protein] + a dodecanoyl-[acp] in the intracellular. dodecanoyl-[acyl-carrier-protein]:malonyl-[acyl-carrier-protein] C-acyltransferase (decarboxylating) (EC 2.3.1.179, 2.3.1.180, 2.3.1.41, 2.3.1.85, 2.3.1.86), encoded by CELE_F10G8_9 or CELE_F32H2_5. KEGG R04726.
- H(+) + trans-Dodec-2-enoyl-[acp] + NADPH ⇌ NADP(+) + a dodecanoyl-[acp] in the intracellular. Dodecanoyl-[acyl-carrier protein]: malonyl-CoA C-acyltransferase(decarboxylating, oxoacyl- and enoyl-reducing and thioester-hydrolysing) (EC 1.3.1.10, 2.3.1.85), encoded by CELE_F32H2_5. KEGG R04725.
- H(+) + NADH(2-) + trans-Dodec-2-enoyl-[acp] ⇌ a dodecanoyl-[acp] + NAD(+) in the intracellular. Dodecanoyl-[acyl-carrier protein]:malonyl-CoA C-acyltransferase(decarboxylating, oxoacyl- and enoyl-reducing) (EC 1.3.1.9, 2.3.1.86), encoded by CELE_F32H2_5. KEGG R04724.
- H(+) + NADH(2-) + (2E)-Octadecenoyl-[acp] ⇌ Octadecanoyl-[acyl-carrier protein] + NAD(+) in the intracellular. R07765 (EC 1.3.1.93), encoded by CELE_C15F1_6. KEGG R07765.
- Oleoyl-[acyl-carrier protein] + 2 H2O + an oxidized electron acceptor ⇌ Octadecanoyl-[acyl-carrier protein] + AH2 + dioxygen in the intracellular. Acyl-[acyl-carrier-protein],hydrogen-donor:oxygen oxidoreductase (EC 1.14.19.2), encoded by CELE_F10D2_9 or CELE_VZK822L_1 or CELE_W06D12_3. KEGG R03370.
- H(+) + NADH(2-) + trans-Hexadec-2-enoyl-[acp] ⇌ NAD(+) + palmitoyl-[acyl-carrier protein] in the intracellular. Hexadecanoyl-[acyl-carrier protein]:malonyl-CoA C-acyltransferase(decarboxylating, oxoacyl- and enoyl-reducing) (EC 1.3.1.9, 2.3.1.86), encoded by CELE_F32H2_5. KEGG R04969.
- H(+) + NADH(2-) + trans-Tetradec-2-enoyl-[acp] ⇌ myristoyl-[acyl-carrier protein] + NAD(+) in the intracellular. Tetradecanoyl-[acyl-carrier protein]:malonyl-CoA C-acyltransferase(decarboxylating, oxoacyl- and enoyl-reducing) (EC 1.3.1.9, 2.3.1.86), encoded by CELE_F32H2_5. KEGG R04966.
- H(+) + trans-Tetradec-2-enoyl-[acp] + NADPH ⇌ NADP(+) + myristoyl-[acyl-carrier protein] in the intracellular. Tetradecanoyl-[acyl-carrier protein]:malonyl-CoA C-acyltransferase(decarboxylating, oxoacyl- and enoyl-reducing and thioester-hydrolysing) (EC 1.3.1.10, 2.3.1.85), encoded by CELE_F32H2_5. KEGG R04967.
- H(+) + 3-oxopalmitoyl-[acyl-carrier protein] + NADPH ⇌ (3R)-3-Hydroxypalmitoyl-[acyl-carrier protein] + NADP(+) in the intracellular. (3R)-3-Hydroxypalmitoyl-[acyl-carrier-protein]:NADP+ oxidoreductase (EC 1.1.1.100, 2.3.1.85, 2.3.1.86), encoded by CELE_F32H2_5. KEGG R04543.
- H2O + trans-Hexadec-2-enoyl-[acp] ⇌ (3R)-3-Hydroxypalmitoyl-[acyl-carrier protein] in the intracellular. (3R)-3-Hydroxypalmitoyl-[acyl-carrier-protein] hydro-lyase (EC 2.3.1.85, 2.3.1.86, 4.2.1.59, 4.2.1.61), encoded by CELE_F32H2_5. KEGG R04544.
- H(+) + 3-Oxotetradecanoyl-[acp] + NADPH ⇌ (3R)-3-Hydroxytetradecanoyl-[acyl-carrier protein] + NADP(+) in the intracellular. (3R)-3-Hydroxytetradecanoyl-[acyl-carrier-protein]:NADP+ oxidoreductase (EC 1.1.1.100, 2.3.1.85, 2.3.1.86), encoded by CELE_F32H2_5. KEGG R04566.
- H2O + trans-Tetradec-2-enoyl-[acp] ⇌ (3R)-3-Hydroxytetradecanoyl-[acyl-carrier protein] in the intracellular. (3R)-3-Hydroxypalmitoyl-[acyl-carrier-protein] hydro-lyase (EC 2.3.1.85, 2.3.1.86, 4.2.1.59, 4.2.1.61), encoded by CELE_F32H2_5. KEGG R04568.
- H(+) + 3-Oxododecanoyl-[acp] + NADPH ⇌ (R)-3-Hydroxydodecanoyl-[acp] + NADP(+) in the intracellular. (3R)-3-Hydroxydodecanoyl-[acyl-carrier-protein]:NADP+ oxidoreductase (EC 1.1.1.100, 2.3.1.85, 2.3.1.86), encoded by CELE_F32H2_5. KEGG R04964.
- H2O + trans-Dodec-2-enoyl-[acp] ⇌ (R)-3-Hydroxydodecanoyl-[acp] in the intracellular. (3R)-3-Hydroxybutanoyl-[acyl-carrier-protein] hydro-lyase (EC 2.3.1.85, 2.3.1.86, 4.2.1.58, 4.2.1.59, 4.2.1.60, 4.2.1.61), encoded by CELE_F32H2_5. KEGG R04965.
- H(+) + trans-Dec-2-enoyl-[acp] + NADPH ⇌ decanoyl-[acyl-carrier protein] + NADP(+) in the intracellular. Decanoyl-[acyl-carrier protein]:malonyl-CoA C-acyltransferase(decarboxylating, oxoacyl- and enoyl-reducing and thioester-hydrolysing) (EC 1.3.1.10, 2.3.1.85), encoded by CELE_F32H2_5. KEGG R04962.
- CO(2) + 3-Oxododecanoyl-[acp] + holo-[acyl-carrier protein] ⇌ decanoyl-[acyl-carrier protein] + carboxyacetyl-[acyl-carrier protein] in the intracellular. Decanoyl-[acyl-carrier protein]:malonyl-[acyl-carrier-protein] C-acyltransferase (decarboxylating) (EC 2.3.1.179, 2.3.1.180, 2.3.1.41, 2.3.1.85, 2.3.1.86), encoded by CELE_F10G8_9 or CELE_F32H2_5. KEGG R04963.
- H(+) + NADH(2-) + trans-Dec-2-enoyl-[acp] ⇌ decanoyl-[acyl-carrier protein] + NAD(+) in the intracellular. Decanoyl-[acyl-carrier protein]:malonyl-CoA C-acyltransferase(decarboxylating, oxoacyl- and enoyl-reducing) (EC 1.3.1.9, 2.3.1.86), encoded by CELE_F32H2_5. KEGG R04961.
- H(+) + NADH(2-) + trans-Oct-2-enoyl-[acp] ⇌ NAD(+) + octanoyl-[acyl-carrier protein] in the intracellular. Octanoyl-[acyl-carrier protein]:malonyl-CoA C-acyltransferase(decarboxylating, oxoacyl- and enoyl-reducing) (EC 1.3.1.9, 2.3.1.86), encoded by CELE_F32H2_5. KEGG R04958.
- H(+) + NADH(2-) + trans-Hex-2-enoyl-[acp] ⇌ Hexanoyl-[acp] + NAD(+) in the intracellular. Hexanoyl-[acyl-carrier protein]:malonyl-CoA C-acyltransferase(decarboxylating, oxoacyl- and enoyl-reducing) (EC 1.3.1.9, 2.3.1.86), encoded by CELE_F32H2_5. KEGG R04955.
- CO(2) + 3-Oxooctanoyl-[acp] + holo-[acyl-carrier protein] ⇌ carboxyacetyl-[acyl-carrier protein] + Hexanoyl-[acp] in the intracellular. hexanoyl-[acyl-carrier protein]:malonyl-[acyl-carrier-protein] C-acyltransferase (decarboxylating) (EC 2.3.1.179, 2.3.1.180, 2.3.1.41, 2.3.1.85, 2.3.1.86), encoded by CELE_F10G8_9 or CELE_F32H2_5. KEGG R04957.
- H(+) + trans-Hex-2-enoyl-[acp] + NADPH ⇌ Hexanoyl-[acp] + NADP(+) in the intracellular. Hexanoyl-[acyl-carrier protein]:oxoacyl- and enoyl-reducing and thioester-hydrolysing) (EC 1.3.1.10, 2.3.1.85), encoded by CELE_F32H2_5. KEGG R04956.
- H(+) + 3-Oxodecanoyl-[acp] + NADPH ⇌ (3R)-3-Hydroxydecanoyl-[acyl-carrier protein] + NADP(+) in the intracellular. (3R)-3-Hydroxydecanoyl-[acyl-carrier-protein]:NADP+ oxidoreductase (EC 1.1.1.100, 2.3.1.85, 2.3.1.86), encoded by CELE_F32H2_5. KEGG R04534.
- H2O + trans-Dec-2-enoyl-[acp] ⇌ (3R)-3-Hydroxydecanoyl-[acyl-carrier protein] in the intracellular. (3R)-3-Hydroxybutanoyl-[acyl-carrier-protein] hydro-lyase (EC 2.3.1.85, 2.3.1.86, 4.2.1.58, 4.2.1.59, 4.2.1.60, 4.2.1.61), encoded by CELE_F32H2_5. KEGG R04535.
- H(+) + trans-Oct-2-enoyl-[acp] + NADPH ⇌ NADP(+) + octanoyl-[acyl-carrier protein] in the intracellular. Octanoyl-[acyl-carrier protein]:malonyl-CoA C-acyltransferase(decarboxylating, oxoacyl- and enoyl-reducing and thioester-hydrolysing) (EC 1.3.1.10, 2.3.1.85), encoded by CELE_F32H2_5. KEGG R04959.
- H(+) + 3-Oxooctanoyl-[acp] + NADPH ⇌ (3R)-3-Hydroxyoctanoyl-[acyl-carrier protein] + NADP(+) in the intracellular. (3R)-3-Hydroxyoctanoyl-[acyl-carrier-protein]:NADP+ oxidoreductase (EC 1.1.1.100, 2.3.1.85, 2.3.1.86), encoded by CELE_F32H2_5. KEGG R04536.
- H2O + trans-Oct-2-enoyl-[acp] ⇌ (3R)-3-Hydroxyoctanoyl-[acyl-carrier protein] in the intracellular. (3R)-3-Hydroxybutanoyl-[acyl-carrier-protein] hydro-lyase (EC 2.3.1.85, 2.3.1.86, 4.2.1.58, 4.2.1.59, 4.2.1.61), encoded by CELE_F32H2_5. KEGG R04537.
- H(+) + 3-Oxohexanoyl-[acp] + NADPH ⇌ (R)-3-Hydroxyhexanoyl-[acp] + NADP(+) in the intracellular. (3R)-3-Hydroxyhexanoyl-[acyl-carrier-protein]:NADP+ oxidoreductase (EC 1.1.1.100, 2.3.1.85, 2.3.1.86), encoded by CELE_F32H2_5. KEGG R04953.
- H2O + trans-Hex-2-enoyl-[acp] ⇌ (R)-3-Hydroxyhexanoyl-[acp] in the intracellular. (3R)-3-Hydroxybutanoyl-[acyl-carrier-protein] hydro-lyase (EC 2.3.1.85, 2.3.1.86, 4.2.1.58, 4.2.1.59), encoded by CELE_F32H2_5. KEGG R04954.
- H(+) + But-2-enoyl-[acyl-carrier protein] + NADPH ⇌ Butyryl-[acp] + NADP(+) in the intracellular. Butyryl-[acyl-carrier protein]:malonyl-CoA C-acyltransferase(decarboxylating, oxoacyl- and enoyl-reducing and thioester-hydrolysing) (EC 1.3.1.10), encoded by CELE_F32H2_5. KEGG R04430.
- CO(2) + 3-Oxohexanoyl-[acp] + holo-[acyl-carrier protein] ⇌ carboxyacetyl-[acyl-carrier protein] + Butyryl-[acp] in the intracellular. butyryl-[acyl-carrier protein]:malonyl-[acyl-carrier-protein] C-acyltransferase (decarboxylating) (EC 2.3.1.179, 2.3.1.180, 2.3.1.41, 2.3.1.85, 2.3.1.86), encoded by CELE_F10G8_9 or CELE_F32H2_5. KEGG R04952.
- H(+) + NADH(2-) + But-2-enoyl-[acyl-carrier protein] ⇌ Butyryl-[acp] + NAD(+) in the intracellular. Butyryl-[acyl-carrier protein]:malonyl-CoA C-acyltransferase(decarboxylating, oxoacyl- and enoyl-reducing) (EC 1.3.1.9, 2.3.1.86), encoded by CELE_F32H2_5. KEGG R04429.
- CO(2) + 3-Oxodecanoyl-[acp] + holo-[acyl-carrier protein] ⇌ carboxyacetyl-[acyl-carrier protein] + octanoyl-[acyl-carrier protein] in the intracellular. Octanoyl-[acyl-carrier protein]:malonyl-[acyl-carrier-protein] C-acyltransferase (decarboxylating) (EC 2.3.1.179, 2.3.1.180, 2.3.1.41, 2.3.1.85, 2.3.1.86), encoded by CELE_F10G8_9 or CELE_F32H2_5. KEGG R04960.
- acetyl-[acyl-carrier protein] + carboxyacetyl-[acyl-carrier protein] ⇌ acetoacetyl-[acyl-carrier protein] + CO(2) + holo-[acyl-carrier protein] in the intracellular. Acyl-[acyl-carrier-protein]:malonyl-[acyl-carrier-protein] C-acyltransferase (decarboxylating) (EC 2.3.1.179, 2.3.1.180, 2.3.1.41, 2.3.1.85, 2.3.1.86), encoded by CELE_F32H2_5 or CELE_F10G8_9. KEGG R04355.
- CoA + carboxyacetyl-[acyl-carrier protein] ⇌ malonyl-CoA(5-) + holo-[acyl-carrier protein] in the intracellular. Malonyl-CoA:[acyl-carrier-protein] S-malonyltransferase (EC 2.3.1.0, 2.3.1.39, 2.3.1.85, 2.3.1.86), encoded by CELE_F32H2_5. KEGG R01626.
- CoA + acetyl-[acyl-carrier protein] ⇌ acetyl-CoA(4-) + holo-[acyl-carrier protein] in the intracellular. acetyl-CoA:[acyl-carrier-protein] S-acetyltransferase (EC 2.3.1.179, 2.3.1.180, 2.3.1.38, 2.3.1.41, 2.3.1.85, 2.3.1.86), encoded by CELE_F32H2_5. KEGG R01624.
- H(+) + acetoacetyl-[acyl-carrier protein] + NADPH ⇌ NADP(+) + (3R)-3-Hydroxybutanoyl-[acyl-carrier protein] in the intracellular. (3R)-3-Hydroxybutanoyl-[acyl-carrier protein]:NADP+ oxidoreductase (EC 1.1.1.100, 2.3.1.85, 2.3.1.86), encoded by CELE_F32H2_5. KEGG R04533.
- H2O + But-2-enoyl-[acyl-carrier protein] ⇌ (3R)-3-Hydroxybutanoyl-[acyl-carrier protein] in the intracellular. (3R)-3-Hydroxybutanoyl-[acyl-carrier-protein] hydro-lyase (EC 4.2.1.58, 4.2.1.59), encoded by CELE_F32H2_5. KEGG R04428.
- diphosphate(3-) + AMP + palmitoyl-CoA ⇌ palmitate + CoA + ATP in the intracellular. Palmitate:CoA ligase (AMP-forming) (EC 6.2.1.12, 6.2.1.3), encoded by CELE_C46F4_2 or CELE_F28F8_2 or CELE_F37C12_7 or CELE_F47G6_2 or CELE_R07C3_4 or CELE_R09E10_3 or CELE_R09E10_4 or CELE_T08B1_6 or CELE_Y65B4BL_5 or CELE_Y76A2B_3. KEGG R01280.
- H2O + (2E)-Octadecenoyl-[acp] ⇌ 3-Hydroxyoctadecanoyl-[acp] in the intracellular. R07764 (EC 4.2.1.134), encoded by CELE_T15B7_2. KEGG R07764.

Genes: CELE_F32H2_5, CELE_F10G8_9, CELE_C46F4_2, CELE_F28F8_2, CELE_F37C12_7, CELE_F47G6_2, CELE_R07C3_4, CELE_R09E10_3, CELE_R09E10_4, CELE_T08B1_6, CELE_Y65B4BL_5, CELE_Y76A2B_3, CELE_T15B7_2, CELE_C15F1_6, CELE_F10D2_9, CELE_VZK822L_1, CELE_W06D12_3

Subsystem: Fatty acid biosynthesis